bin67.mdl (vicru93/Community-scale-metabolic-modelling-in-AD): genome-scale metabolic model of an organism or community that the file does not name
File bin67.mdl.xml in the GitHub repository vicru93/Community-scale-metabolic-modelling-in-AD.

The model has 466 reactions, 468 metabolites and 215 genes. Metabolites by compartment: cytosol 394, extracellular space 74.
The model file names no subsystems; reactions are grouped by the subsystem or pathway that their identifiers have in BiGG, VMH, KEGG or MetaCyc, so a group may be only a fragment of its pathway.

Subsystems (reactions, genes):
- Exchange and demand reactions: 75, 0
- Reactions with no subsystem: 49, 145
- Transport: 42, 5
- Purine metabolism: 23, 14
- Pyrimidine metabolism: 22, 12
- Porphyrin and chlorophyll metabolism: 13, 0
- Lipopolysaccharide biosynthesis: 12, 0
- Terpenoid backbone biosynthesis: 11, 0
- Glycolysis / Gluconeogenesis: 10, 12
- Transport, extracellular: 10, 0
- Histidine metabolism: 10, 0
- Lysine biosynthesis: 9, 0
- Glycerophospholipid metabolism: 8, 0
- Alanine, aspartate and glutamate metabolism: 7, 4
- Valine, leucine and isoleucine biosynthesis: 7, 0
- Ubiquinone and other terpenoid-quinone biosynthesis: 7, 0
- Inorganic Ion Transport and Metabolism: 6, 1
- Murein Biosynthesis: 6, 4
- Amino sugar and nucleotide sugar metabolism: 6, 4
- Transport, Inner Membrane: 5, 2
- One carbon pool by folate: 5, 3
- Arginine and proline metabolism: 5, 0
- Cofactor and Prosthetic Group Biosynthesis: 5, 0
- Nicotinate and nicotinamide metabolism: 5, 0
- Cysteine and methionine metabolism: 4, 2
- Glycine, serine and threonine metabolism: 4, 2
- superpathway of chorismate metabolism: 4, 0
- Pantothenate and CoA biosynthesis: 4, 0
- Pyruvate metabolism: 3, 2
- Sulfur metabolism: 3, 1
- Peptidoglycan biosynthesis: 3, 2
- Citrate cycle (TCA cycle): 3, 2
- cyanophycin metabolism: 3, 1
- Transport, Outer Membrane Porin: 3, 0
- D-Arginine and D-ornithine metabolism: 3, 0
- Phenylalanine, tyrosine and tryptophan biosynthesis: 3, 0
- Fatty acid elongation: 3, 0
- Amino Acid Metabolism: 2, 2
- Murein Recycling: 2, 4
- Alternate Carbon Metabolism: 2, 2
- Nitrogen metabolism: 2, 0
- Transport, Mitochondrial: 2, 0
- Propanoate metabolism: 2, 0
- Insect hormone biosynthesis: 2, 0
- Fatty acid biosynthesis: 2, 0
- Purine and Pyrimidine Biosynthesis: 2, 0
- Riboflavin metabolism: 2, 0
- Oxidative Phosphorylation: 2, 0
- Valine, leucine and isoleucine degradation: 2, 0
- Citric Acid Cycle: 2, 0
- Fatty Acid Metabolism: 2, 0
- D-Glutamine and D-glutamate metabolism: 2, 0
- Thiamine metabolism: 2, 0
- Fructose and mannose metabolism: 1, 4
- Pentose and glucuronate interconversions: 1, 2
- (aminomethyl)phosphonate degradation: 1, 2
- Streptomycin biosynthesis: 1, 2
- Carbon fixation in photosynthetic organisms: 1, 2
- Nucleotide Metabolism: 1, 2
- thioredoxin pathway: 1, 2
- thiazole component of thiamine diphosphate biosynthesis I: 1, 3
- Lysine degradation: 1, 0
- Tryptophan metabolism: 1, 0
- Nucleotide Salvage Pathway: 1, 0
- aminopropanol phosphate biosynthesis II: 1, 0
- L-lysine degradation VII: 1, 0
- Phenylalanine metabolism: 1, 0
- NAD/NADH phosphorylation and dephosphorylation: 1, 0
- Transport, Vacuolar: 1, 0
- superpathway of (Kdo)2-lipid A biosynthesis: 1, 0
- Cofactor Metabolism: 1, 0
- fatty acid salvage: 1, 0
- Membrane Lipid Metabolism: 1, 0
- iron reduction and absorption: 1, 0
- ATP-driven transport: 1, 0
- Valine, leucine, and isoleucine metabolism: 1, 0
- Methane metabolism: 1, 0
- L-lysine biosynthesis I: 1, 0
- Teichoic acid biosynthesis: 1, 0
- superpathway of glycosphingolipids biosynthesis: 1, 0
- D-Alanine metabolism: 1, 0
- Pentose phosphate pathway: 1, 0
- Fatty Acid Degradation: 1, 0
- superpathway of trimethylamine degradation: 1, 0
- Chloroalkane and chloroalkene degradation: 1, 0
- Vitamin B6 metabolism: 1, 0

Biomass reaction GramNegativeBiomass: 0.0121667 DNA + 0.544167 Protein + 0.191167 mRNA + 0.00160004 CoA + 0.00160004 ACP + 0.00160004 NAD + 0.00160004 NADP + 0.00160004 K+ + 0.00160004 Mg + 0.00160004 fe3 + 0.00160004 Ca2+ + 0.00160004 Cl- + 0.00160004 Co2+ + 0.00160004 Cu2+ + 0.00160004 FAD + 0.00160004 Fe2+ + 0.00160004 Mn2+ + 0.00160004 Sulfate + 0.00160004 Zn2+ + 0.00160004 Pyridoxal phosphate + 0.00160004 Riboflavin + 0.00160004 S-Adenosyl-L-methionine + 0.00160004 10-Formyltetrahydrofolate + 0.00160004 Tetrahydrofolate + 0.00160004 5-Methyltetrahydrofolate + 0.00160004 GSH + 0.00160004 Heme + 0.00160004 Siroheme + 0.00160004 Spermidine + 0.00160004 Putrescine + 0.00160004 TPP + 0.00160004 Ubiquinone-8 + 0.00160004 2-Demethylmenaquinone 8 + 0.00160004 Menaquinone 8 + 0.00160004 Calomide + 0.0248035 Stearoylcardiolipin (B. subtilis) + 0.0248035 Phosphatidylglycerol dioctadecanoyl + 0.0248035 phosphatidylethanolamine dioctadecanoyl + 0.0320793 Lauroyl-KDO2-lipid IV(A) + 0.0320793 Bactoprenyl diphosphate + 0.0320793 Peptidoglycan polymer (n subunits) + 40 ATP + 40 H2O => 0.00160004 apo-ACP + 39.9984 Phosphate + 0.00160004 Dimethylbenzimidazole + 0.00160004 Cobinamide + 0.0320793 Peptidoglycan polymer (n-1 subunits) + 40 ADP + 40 H+ + Biomass